Pathway: Porphyrin metabolism - Mycobacterium sp. JLS
KEGG pathway mjl00860
Organism: Mycobacterium sp. JLS (Prokaryotes > Bacteria > Actinomycetota > Mycobacterium)
Projected from a reference pathway through KEGG orthologs, so not all of it need apply to this organism.
Class: Metabolism > Metabolism of cofactors and vitamins

Cobalamin biosynthesis, cobyrinate a,c-diamide => cobalamin (module M00122, complete in this genome):
Step 1: Cob(II)yrinate a,c diamide => Adenosyl cobyrinate a,c diamide. 2 ATP + 2 Cob(II)yrinate a,c diamide + [Reduced NADPH---hemoprotein reductase] <=> 2 Triphosphate + 2 Adenosyl cobyrinate a,c diamide + [Oxidized NADPH---hemoprotein reductase] (R12184, EC 2.5.1.17). Catalysed by cob(I)alamin adenosyltransferase: Mjls_3859; cob(I)alamin adenosyltransferase: Mjls_2055.
Step 2: Adenosyl cobyrinate a,c diamide => Adenosyl cobyrinate hexaamide. Adenosyl cobyrinate a,c diamide + 4 L-Glutamine + 4 ATP + 4 H2O <=> Adenosyl cobyrinate hexaamide + 4 L-Glutamate + 4 Orthophosphate + 4 ADP (R05225, EC 6.3.5.10). Catalysed by adenosylcobyric acid synthase: Mjls_2034.
Step 3: Adenosyl cobyrinate hexaamide => Adenosyl cobinamide. ATP + Adenosyl cobyrinate hexaamide + (R)-1-Aminopropan-2-ol <=> ADP + Orthophosphate + Adenosyl cobinamide (R07302, EC 6.3.1.10). Catalysed by adenosylcobinamide-phosphate synthase: Mjls_3360.
Step 4: Adenosyl cobinamide => Adenosyl cobinamide phosphate. Adenosyl cobinamide + ATP <=> Adenosyl cobinamide phosphate + ADP (R05221, EC 2.7.1.156). Catalysed by adenosylcobinamide kinase / adenosylcobinamide-phosphate guanylyltransferase: Mjls_3315. Alternatively: Adenosyl cobinamide + GTP <=> Adenosyl cobinamide phosphate + GDP (R06558, EC 2.7.1.156). Catalysed by adenosylcobinamide kinase / adenosylcobinamide-phosphate guanylyltransferase: Mjls_3315.
Alternative to steps 3-4: Adenosyl cobyrinate hexaamide => Adenosyl cobinamide phosphate. Adenosyl cobyrinate hexaamide + D-1-Aminopropan-2-ol O-phosphate + ATP <=> Adenosyl cobinamide phosphate + ADP + Orthophosphate (R06529, EC 6.3.1.10). Catalysed by adenosylcobinamide-phosphate synthase: Mjls_3360.
Step 5: Adenosyl cobinamide phosphate => Adenosine-GDP-cobinamide. Adenosyl cobinamide phosphate + GTP <=> Adenosine-GDP-cobinamide + Diphosphate (R05222, EC 2.7.7.62). Catalysed by adenosylcobinamide kinase / adenosylcobinamide-phosphate guanylyltransferase: Mjls_3315.
Step 6: New starting compound: Dimethylbenzimidazole => N1-(5-Phospho-alpha-D-ribosyl)-5,6-dimethylbenzimidazole. Nicotinate D-ribonucleotide + Dimethylbenzimidazole <=> Nicotinate + N1-(5-Phospho-alpha-D-ribosyl)-5,6-dimethylbenzimidazole + H+ (R04148, EC 2.4.2.21). Catalysed by nicotinate-nucleotide--dimethylbenzimidazole phosphoribosyltransferase: Mjls_3316.
Step 7: N1-(5-Phospho-alpha-D-ribosyl)-5,6-dimethylbenzimidazole => alpha-Ribazole. N1-(5-Phospho-alpha-D-ribosyl)-5,6-dimethylbenzimidazole + H2O <=> alpha-Ribazole + Orthophosphate (R04594, EC 3.1.3.73). Catalysed by ribonuclease H / adenosylcobalamin/alpha-ribazole phosphatase: Mjls_3353.
Step 8: Adenosine-GDP-cobinamide + alpha-Ribazole => Cobamide coenzyme. Cobamide coenzyme + GMP <=> Adenosine-GDP-cobinamide + alpha-Ribazole (R05223, EC 2.7.8.26). Catalysed by adenosylcobinamide-GDP ribazoletransferase: Mjls_3317.

Heme biosynthesis, bacteria, glutamyl-tRNA => coproporphyrin III => heme (module M00926, complete in this genome):
Step 1: L-Glutamyl-tRNA(Glu) => (S)-4-Amino-5-oxopentanoate. L-Glutamyl-tRNA(Glu) + NADPH + H+ <=> (S)-4-Amino-5-oxopentanoate + tRNA(Glu) + NADP+ (R04109, EC 1.2.1.70). Catalysed by glutamyl-tRNA reductase: Mjls_0669.
Step 2: (S)-4-Amino-5-oxopentanoate => 5-Aminolevulinate. 5-Aminolevulinate <=> (S)-4-Amino-5-oxopentanoate (R02272, EC 5.4.3.8). Catalysed by glutamate-1-semialdehyde 2,1-aminomutase: Mjls_0683.
Step 3: 5-Aminolevulinate => Porphobilinogen. 2 5-Aminolevulinate <=> Porphobilinogen + 2 H2O (R00036, EC 4.2.1.24). Catalysed by porphobilinogen synthase: Mjls_0672.
Step 4: Porphobilinogen => Hydroxymethylbilane. 4 Porphobilinogen + H2O <=> Hydroxymethylbilane + 4 Ammonia (R00084, EC 2.5.1.61). Catalysed by hydroxymethylbilane synthase: Mjls_0670.
Step 5: Hydroxymethylbilane => Uroporphyrinogen III. Hydroxymethylbilane <=> Uroporphyrinogen III + H2O (R03165, EC 4.2.1.75). Catalysed by uroporphyrinogen-III synthase: Mjls_0253; uroporphyrinogen III methyltransferase / synthase: Mjls_0671.
Step 6: Uroporphyrinogen III => Coproporphyrinogen III. Uroporphyrinogen III <=> Coproporphyrinogen III + 4 CO2 (R03197, EC 4.1.1.37). Catalysed by uroporphyrinogen decarboxylase: Mjls_2201.
Step 7: Coproporphyrinogen III => Coproporphyrin III. Coproporphyrinogen III + 3 Oxygen <=> Coproporphyrin III + 3 Hydrogen peroxide (R04178, EC 1.3.3.15). Catalysed by protoporphyrinogen/coproporphyrinogen III oxidase: Mjls_2202.
Step 8: Coproporphyrin III => Fe-coproporphyrin III. Fe-coproporphyrin III + 2 H+ <=> Coproporphyrin III + Fe2+ (R11329, EC 4.99.1.9). Catalysed by protoporphyrin/coproporphyrin ferrochelatase: Mjls_2495.
Step 9: Fe-coproporphyrin III => Heme. Fe-coproporphyrin III + 2 Hydrogen peroxide <=> Heme + 2 CO2 + 4 H2O (R11522, EC 1.3.98.5). Catalysed by hydrogen peroxide-dependent heme synthase: Mjls_2203.

Siroheme biosynthesis, glutamyl-tRNA => siroheme (module M00846, complete in this genome):
Step 1: L-Glutamyl-tRNA(Glu) => (S)-4-Amino-5-oxopentanoate. Reaction R04109 (Mjls_0669), as in step 1 of module M00926.
Step 2: (S)-4-Amino-5-oxopentanoate => 5-Aminolevulinate. Reaction R02272 (Mjls_0683), as in step 2 of module M00926.
Step 3: 5-Aminolevulinate => Porphobilinogen. Reaction R00036 (Mjls_0672), as in step 3 of module M00926.
Step 4: Porphobilinogen => Hydroxymethylbilane. Reaction R00084 (Mjls_0670), as in step 4 of module M00926.
Step 5: Hydroxymethylbilane => Uroporphyrinogen III. Reaction R03165 (Mjls_0253, Mjls_0671), as in step 5 of module M00926.
Step 6: Uroporphyrinogen III => Precorrin 2. 2 S-Adenosyl-L-methionine + Uroporphyrinogen III <=> 2 S-Adenosyl-L-homocysteine + Precorrin 2 (R03194, EC 2.1.1.107). Catalysed by uroporphyrin-III C-methyltransferase / precorrin-2 dehydrogenase / sirohydrochlorin ferrochelatase: Mjls_2057; uroporphyrinogen III methyltransferase / synthase: Mjls_0671.
Step 7: Precorrin 2 => Sirohydrochlorin. Precorrin 2 + NAD+ <=> Sirohydrochlorin + NADH + H+ (R03947, EC 1.3.1.76). Catalysed by uroporphyrin-III C-methyltransferase / precorrin-2 dehydrogenase / sirohydrochlorin ferrochelatase: Mjls_2057.
Step 8: Sirohydrochlorin => Siroheme. Siroheme + 2 H+ <=> Fe2+ + Sirohydrochlorin (R02864, EC 4.99.1.4). Catalysed by uroporphyrin-III C-methyltransferase / precorrin-2 dehydrogenase / sirohydrochlorin ferrochelatase: Mjls_2057.

Cobalamin biosynthesis, aerobic, uroporphyrinogen III => precorrin 2 => cobyrinate a,c-diamide (module M00925, partly present):
Step 1: Uroporphyrinogen III => Precorrin 2. Reaction R03194 (Mjls_2057, Mjls_0671), as in step 6 of module M00846.
Step 2: Precorrin 2 => Precorrin 3A. S-Adenosyl-L-methionine + Precorrin 2 <=> S-Adenosyl-L-homocysteine + Precorrin 3A + H+ (R03948, EC 2.1.1.130). Catalysed by precorrin-2 C20-methyltransferase / precorrin-3B C17-methyltransferase: Mjls_2524.
Step 3: Precorrin 3A => Precorrin 3B. Precorrin 3A + Oxygen + NADH + H+ <=> Precorrin 3B + NAD+ + H2O (R05217, EC 1.14.13.83). Catalysed by precorrin-3B synthase: Mjls_2526.
Step 4: Precorrin 3B => Precorrin 4. S-Adenosyl-L-methionine + Precorrin 3B <=> S-Adenosyl-L-homocysteine + Precorrin 4 (R05180, EC 2.1.1.131). Catalysed by precorrin-2 C20-methyltransferase / precorrin-3B C17-methyltransferase: Mjls_2524.
Step 5: Precorrin 4 => Precorrin 5. S-Adenosyl-L-methionine + Precorrin 4 <=> S-Adenosyl-L-homocysteine + Precorrin 5 (R05181, EC 2.1.1.133). Catalysed by precorrin-4/cobalt-precorrin-4 C11-methyltransferase: Mjls_2521.
Step 6: Precorrin 5 => Precorrin 6X. Precorrin 6X + Acetate + S-Adenosyl-L-homocysteine <=> Precorrin 5 + S-Adenosyl-L-methionine + H2O (R05219, EC 2.1.1.152). Catalysed by precorrin-6A synthase: Mjls_4718.
Step 7: Precorrin 6X => Precorrin 6Y. Precorrin 6Y + NADP+ <=> Precorrin 6X + NADPH + H+ (R05150, EC 1.3.1.54). Catalysed by precorrin-6A/cobalt-precorrin-6A reductase: Mjls_2522.
Step 8: Precorrin 6Y => Precorrin 8X. 2 S-Adenosyl-L-methionine + Precorrin 6Y <=> 2 S-Adenosyl-L-homocysteine + Precorrin 8X + CO2 (R05149, EC 2.1.1.132). Catalysed by precorrin-6B C5,15-methyltransferase / cobalt-precorrin-6B C5,C15-methyltransferase: Mjls_2520.
Step 9: Precorrin 8X <=> Hydrogenobyrinate (R05177, EC 5.4.99.61). Catalysed by precorrin-8X/cobalt-precorrin-8 methylmutase: Mjls_2525.
Step 10: Hydrogenobyrinate => Hydrogenobyrinate a,c diamide. Hydrogenobyrinate + 2 L-Glutamine + 2 ATP + 2 H2O <=> Hydrogenobyrinate a,c diamide + 2 Orthophosphate + 2 L-Glutamate + 2 ADP (R05224, EC 6.3.5.9). Catalysed by cobyrinic acid a,c-diamide synthase: Mjls_2056.
Step 11: Hydrogenobyrinate a,c diamide => Cob(II)yrinate a,c diamide. Hydrogenobyrinate a,c diamide + Cobalt ion + ATP + H2O <=> Cob(II)yrinate a,c diamide + Orthophosphate + ADP + H+ (R05227, EC 6.6.1.2). Catalysed by cobaltochelatase CobN: Mjls_2533.

Heme biosynthesis, plants and bacteria, glutamate => heme (module M00121, partly present):
Step 1: L-Glutamate => L-Glutamyl-tRNA(Glu). tRNA(Glu) + L-Glutamate + ATP <=> L-Glutamyl-tRNA(Glu) + Diphosphate + AMP (R05578, EC 6.1.1.17). Catalysed by glutamyl-tRNA synthetase: Mjls_1899, Mjls_5322.
Step 2: L-Glutamyl-tRNA(Glu) => (S)-4-Amino-5-oxopentanoate. Reaction R04109 (Mjls_0669), as in step 1 of module M00926.
Step 3: (S)-4-Amino-5-oxopentanoate => 5-Aminolevulinate. Reaction R02272 (Mjls_0683), as in step 2 of module M00926.
Step 4: 5-Aminolevulinate => Porphobilinogen. Reaction R00036 (Mjls_0672), as in step 3 of module M00926.
Step 5: Porphobilinogen => Hydroxymethylbilane. Reaction R00084 (Mjls_0670), as in step 4 of module M00926.
Step 6: Hydroxymethylbilane => Uroporphyrinogen III. Reaction R03165 (Mjls_0253, Mjls_0671), as in step 5 of module M00926.
Step 7: Uroporphyrinogen III => Coproporphyrinogen III. Reaction R03197 (Mjls_2201), as in step 6 of module M00926.
Step 8: Coproporphyrinogen III => Protoporphyrinogen IX. Reaction R03220 or R06895. No gene is listed for this step.
Step 9: Protoporphyrinogen IX => Protoporphyrin. Protoporphyrinogen IX + 3 Oxygen <=> Protoporphyrin + 3 Hydrogen peroxide (R03222, EC 1.3.3.4). Catalysed by protoporphyrinogen/coproporphyrinogen III oxidase: Mjls_2202.
Step 10: Protoporphyrin => Heme. Protoporphyrin + Fe2+ <=> Heme + 2 H+ (R00310, EC 4.98.1.1). Catalysed by protoporphyrin/coproporphyrin ferrochelatase: Mjls_2495.

Further reactions:
Cobalt-sirohydrochlorin => Cobalt-factor III. Cobalt-sirohydrochlorin + S-Adenosyl-L-methionine <=> Cobalt-factor III + S-Adenosyl-L-homocysteine (R05808, EC 2.1.1.151). Catalysed by precorrin-2 C20-methyltransferase / precorrin-3B C17-methyltransferase: Mjls_2524.
Cobalt-precorrin 4 => Cobalt-precorrin 5A. Cobalt-precorrin 4 + S-Adenosyl-L-methionine <=> Cobalt-precorrin 5A + S-Adenosyl-L-homocysteine (R05810, EC 2.1.1.271). Catalysed by precorrin-4/cobalt-precorrin-4 C11-methyltransferase: Mjls_2521.
Cobalt-precorrin 6 => Cobalt-dihydro-precorrin 6. Cobalt-precorrin 6 + NADH + H+ <=> Cobalt-dihydro-precorrin 6 + NAD+ (R05812, EC 1.3.1.106). Catalysed by precorrin-6A/cobalt-precorrin-6A reductase: Mjls_2522.
Cobalt-dihydro-precorrin 6 => Cobalt-precorrin 7. Cobalt-dihydro-precorrin 6 + S-Adenosyl-L-methionine <=> Cobalt-precorrin 7 + S-Adenosyl-L-homocysteine + CO2 (R07774, EC 2.1.1.196). Catalysed by precorrin-6B C5,15-methyltransferase / cobalt-precorrin-6B C5,C15-methyltransferase: Mjls_2520.
Cobalt-precorrin 7 => Cobalt-precorrin 8. Cobalt-precorrin 7 + S-Adenosyl-L-methionine <=> Cobalt-precorrin 8 + S-Adenosyl-L-homocysteine (R07775, EC 2.1.1.289). Catalysed by precorrin-6B C5,15-methyltransferase / cobalt-precorrin-6B C5,C15-methyltransferase: Mjls_2520.
Cobalt-precorrin 8 <=> Cobyrinate (R05814, EC 5.4.99.60). Catalysed by precorrin-8X/cobalt-precorrin-8 methylmutase: Mjls_2525.
Cobyrinate => Cob(II)yrinate a,c diamide. Cobyrinate + 2 L-Glutamine + 2 ATP + 2 H2O <=> Cob(II)yrinate a,c diamide + 2 L-Glutamate + 2 ADP + 2 Orthophosphate (R05815, EC 6.3.5.11). Catalysed by cobyrinic acid a,c-diamide synthase: Mjls_2056.
Cob(I)yrinate a,c diamide => Adenosyl cobyrinate a,c diamide. Cob(I)yrinate a,c diamide + ATP <=> Adenosyl cobyrinate a,c diamide + Triphosphate (R05220, EC 2.5.1.17). Catalysed by cob(I)alamin adenosyltransferase: Mjls_3859; cob(I)alamin adenosyltransferase: Mjls_2055.
Uroporphyrinogen I => Coproporphyrinogen I. Uroporphyrinogen I <=> Coproporphyrinogen I + 4 CO2 (R04972, EC 4.1.1.37). Catalysed by uroporphyrinogen decarboxylase: Mjls_2201.
Protoporphyrin => Magnesium protoporphyrin. ATP + Protoporphyrin + Magnesium cation + H2O <=> ADP + Orthophosphate + Magnesium protoporphyrin + 2 H+ (R03877, EC 6.6.1.1). Catalysed by magnesium chelatase subunit D: Mjls_2054; magnesium chelatase subunit I: Mjls_4694.
Fe2+ => Fe3+. Oxygen + 4 Fe2+ + 4 H+ <=> 4 Fe3+ + 2 H2O (R00078, EC 1.16.3.1). Catalysed by bacterioferritin: Mjls_2787; bacterioferritin B: Mjls_5419; multicopper oxidase: Mjls_4521.
Biliverdin => Bilirubin. Bilirubin + Oxidised coenzyme F420-(gamma-Glu)n <=> Biliverdin + Reduced coenzyme F420-(gamma-Glu)n (R12481, EC 1.3.98.-). Catalysed by F420H(2)-dependent biliverdin reductase: Mjls_2518.
Heme => Heme O. Heme + H2O + trans,trans-Farnesyl diphosphate <=> Heme O + Diphosphate (R07411, EC 2.5.1.141). Catalysed by heme o synthase: Mjls_2455.
Heme O => Heme A. Heme O + H2O + 2 Acceptor <=> Heme A + 2 Reduced acceptor (R07412, EC 1.17.99.9). Catalysed by heme a synthase: Mjls_2467.
Heme => Biliverdin-IX-delta + Fe2+. Heme + 3 Reduced acceptor + 3 Oxygen <=> Biliverdin-IX-delta + CO + Fe2+ + 3 Acceptor + 3 H2O (R11816, EC 1.14.99.58). Catalysed by heme oxygenase (biliverdin-IX-beta and delta-forming): Mjls_5502.
Heme => Biliverdin-IX-beta + Fe2+. Heme + 3 Reduced acceptor + 3 Oxygen <=> Biliverdin-IX-beta + CO + Fe2+ + 3 Acceptor + 3 H2O (R11817, EC 1.14.99.58). Catalysed by heme oxygenase (biliverdin-IX-beta and delta-forming): Mjls_5502.
Cob(I)alamin => Cobamide coenzyme. ATP + Cob(I)alamin <=> Triphosphate + Cobamide coenzyme (R01492, EC 2.5.1.17). Catalysed by cob(I)alamin adenosyltransferase: Mjls_3859; cob(I)alamin adenosyltransferase: Mjls_2055.
Cobinamide => Adenosyl cobinamide. ATP + Cobinamide <=> Triphosphate + Adenosyl cobinamide (R07268, EC 2.5.1.17). Catalysed by cob(I)alamin adenosyltransferase: Mjls_3859; cob(I)alamin adenosyltransferase: Mjls_2055.

Modules complete in this genome:
Cobalamin biosynthesis, cobyrinate a,c-diamide => cobalamin (M00122)
Siroheme biosynthesis, glutamyl-tRNA => siroheme (M00846)
Heme biosynthesis, bacteria, glutamyl-tRNA => coproporphyrin III => heme (M00926)
